flavin biosynthesis III (fungi) in Clostridium sp.
Subsystem of Generated by homology with MetaCyc database (JunGeng/Microbiota-D3), a genome-scale metabolic model of Clostridium sp.. It holds 6 reactions and 4 genes.

- GTP + 3 H2O => 2,5-diamino-6-(5-phospho-D-ribosylamino)pyrimidin-4(3H)-one + formate + diphosphate + 2 H+ in the system. GTP cyclohydrolase II (EC 3.5.4.25), encoded by WP_008402942.1. Rhea 23705; KEGG R00425.
- D-ribulose 5-phosphate => 1-deoxy-L-glycero-tetrulose 4-phosphate + formate + H+ in the system. 3,4-dihydroxy-2-butanone-4-phosphate synthase;3,4-dihydroxy-2-butanone 4-phosphate synthase;3,4 dihydroxy-2-butanone-4-phosphate synthase (EC 4.1.99.12), encoded by WP_008402942.1. Rhea 18458; KEGG R07281.
- 5-amino-6-(D-ribitylamino)uracil + 1-deoxy-L-glycero-tetrulose 4-phosphate => 6,7-dimethyl-8-(1-D-ribityl)lumazine + H+ + phosphate + 2 H2O in the system. 6,7-dimethyl-8-ribityllumazine synthase (EC 2.5.1.78), encoded by WP_008402941.1. Rhea 26152; KEGG R04457.
- 2 6,7-dimethyl-8-(1-D-ribityl)lumazine + H+ => 5-amino-6-(D-ribitylamino)uracil + riboflavin in the system. riboflavine synthetase;riboflavin synthase;riboflaving synthase (EC 2.5.1.9), encoded by WP_044946204.1. Rhea 20773; KEGG R00066.
- ATP + riboflavin => ADP + FMN + H+ in the system. riboflavin kinase (EC 2.7.1.26), encoded by WP_008401011.1. Rhea 14358; KEGG R00549.
- ATP + FMN + H+ => FAD + diphosphate in the system. FAD synthetase;FMN adenylyltransferase (EC 2.7.7.2), encoded by WP_008401011.1. Rhea 17238; KEGG R00161.

Genes: WP_008402942.1, WP_008401011.1, WP_044946204.1, WP_008402941.1